Cardiolipin Biosynthesis CL(10:0/16:0/i-21:0/i-24:0) (SMP0178371, PW180063)

Organism: Homo sapiens
Category: Metabolite Pathway / Metabolic

Reactions among these elements:
1. Dihydroxyacetone phosphate + NADH => Glycerol 3-phosphate + NAD; catalysed by Glycerol-3-phosphate dehydrogenase [NAD(+)], cytoplasmic (GPD1)
2. Decanoyl-CoA + Glycerol 3-phosphate => Coenzyme A + LysoPA(10:0/0:0); catalysed by Glycerol-3-phosphate acyltransferase (GPAM), glycerol-3-phosphate acyltransferase

Proteins:
Glycerol-3-phosphate dehydrogenase [NAD(+)], cytoplasmic (GPD1, P21695); 1-Acyl-sn-glycerol-3-phosphate acyltransferase epsilon (AGPAT5, Q9NUQ2); Phosphatidate cytidylyltransferase 2 (CDS2, O95674); CDP-diacylglycerol--glycerol-3-phosphate 3-phosphatidyltransferase, mitochondrial (PGS1, Q32NB8); Phosphatidylglycerophosphatase and protein-tyrosine phosphatase 1 (PTPMT1, Q8WUK0); Cardiolipin synthase (CRLS1, Q9UJA2); Glycerol-3-phosphate acyltransferase

Genes in the diagram:
GPAM

Metabolites:
CDP-DG(10:0/16:0); CDP-DG(i-21:0/i-24:0); Coenzyme A; Cytidine monophosphate; Cytidine triphosphate; Decanoyl-CoA; Dihydroxyacetone phosphate; Glycerol 3-phosphate; Hydrogen Ion; LysoPA(10:0/0:0); NAD; NADH; PA(10:0/16:0); PG(16:0/16:0); PGP(10:0/16:0); Phosphate; Pyrophosphate; Water

Description:
Cardiolipin (CL) is an important component of the inner mitochondrial membrane where it constitutes about 20% of the total lipid composition. It is essential for the optimal function of numerous enzymes that are involved in mitochondrial energy metabolism (Wikipedia). Cardiolipin biosynthesis occurs mainly in the mitochondria, but there also exists an alternative synthesis route for CDP-diacylglycerol that takes place in the endoplasmic reticulum. This second route may supplement this pathway. All membrane-localized enzymes are coloured dark green in the image. First, dihydroxyacetone phosphate (or glycerone phosphate) from glycolysis is used by the cytosolic enzyme glycerol-3-phosphate dehydrogenase [NAD(+)] to synthesize sn-glycerol 3-phosphate. Second, the mitochondrial outer membrane enzyme glycerol-3-phosphate acyltransferase esterifies an acyl-group to the sn-1 position of sn-glycerol 3-phosphate to form 1-acyl-sn-glycerol 3-phosphate (lysophosphatidic acid or LPA). Third, the enzyme 1-acyl-sn-glycerol-3-phosphate acyltransferase converts LPA into phosphatidic acid (PA or 1,2-diacyl-sn-glycerol 3-phosphate) by esterifying an acyl-group to the sn-2 position of the glycerol backbone. PA is then transferred to the inner mitochondrial membrane to continue cardiolipin synthesis. Fourth, magnesium-dependent phosphatidate cytidylyltransferase catalyzes the conversion of PA into CDP-diacylglycerol. Fifth, CDP-diacylglycerol--glycerol-3-phosphate 3-phosphatidyltransferase synthesizes phosphatidylglycerophosphate (PGP). Sixth, phosphatidylglycerophosphatase and protein-tyrosine phosphatase dephosphorylates PGP to form phosphatidylglycerol (PG). Last, cardiolipin synthase catalyzes the synthesis of cardiolipin by transferring a phosphatidyl group from a second CDP-diacylglycerol to PG. It requires a divalent metal cation cofactor.

References:
PMID 16678169, PMID 21173190, PMID 22409430, PMID 18238778, PMID 16460752, PMID 24549054, PMID 7772607, PMID 14702039, PMID 17974005